Mada106 (Talon-Jost/SynCom): (5Z)-dodecenoate biosynthesis I
Organism: an organism or community that the file does not name
57 reactions and 11 genes.

1. Dodecanoyl-[acyl-carrier protein]:malonyl-CoA C-acyltransferase(decarboxylating, oxoacyl- and enoyl-reducing), EC 2.3.1.86
   H+ + NADH + (2E)-Dodecenoyl-[acp] → NAD + Dodecanoyl-ACP  (cytosol)
   Genes: gnl_DSMZ_unitig_0_quiver_consensus_1199479_1197977 or gnl_DSMZ_unitig_0_quiver_consensus_1283001_1281634 or gnl_DSMZ_unitig_0_quiver_consensus_1560203_1558659 or gnl_DSMZ_unitig_0_quiver_consensus_1649968_1649234 or gnl_DSMZ_unitig_0_quiver_consensus_211652_213187 or gnl_DSMZ_unitig_0_quiver_consensus_2405060_2406517 or gnl_DSMZ_unitig_0_quiver_consensus_502242_503696 or gnl_DSMZ_unitig_0_quiver_consensus_905796_904294

2. dodecanoyl-[acyl-carrier-protein]:malonyl-[acyl-carrier-protein] C-acyltransferase (decarboxylating), EC 2.3.1.86
   H+ + Dodecanoyl-ACP + Malonyl-acyl-carrierprotein- → CO2 + 3-oxotetradecanoyl-acp + ACP  (cytosol)
   Genes: gnl_DSMZ_unitig_0_quiver_consensus_1199479_1197977 or gnl_DSMZ_unitig_0_quiver_consensus_1283001_1281634 or gnl_DSMZ_unitig_0_quiver_consensus_1560203_1558659 or gnl_DSMZ_unitig_0_quiver_consensus_1896569_1897531 or gnl_DSMZ_unitig_0_quiver_consensus_1897956_1899170 or gnl_DSMZ_unitig_0_quiver_consensus_211652_213187 or gnl_DSMZ_unitig_0_quiver_consensus_2405060_2406517 or gnl_DSMZ_unitig_0_quiver_consensus_502242_503696 or gnl_DSMZ_unitig_0_quiver_consensus_905796_904294

3. (3R)-3-Hydroxytetradecanoyl-[acyl-carrier-protein]:NADP+ oxidoreductase, EC 2.3.1.86
   NADP + HMA ⇌ H+ + NADPH + 3-oxotetradecanoyl-acp  (cytosol)
   Genes: gnl_DSMZ_unitig_0_quiver_consensus_1199479_1197977 or gnl_DSMZ_unitig_0_quiver_consensus_1283001_1281634 or gnl_DSMZ_unitig_0_quiver_consensus_1560203_1558659 or gnl_DSMZ_unitig_0_quiver_consensus_211652_213187 or gnl_DSMZ_unitig_0_quiver_consensus_2405060_2406517 or gnl_DSMZ_unitig_0_quiver_consensus_497391_496633 or gnl_DSMZ_unitig_0_quiver_consensus_502242_503696 or gnl_DSMZ_unitig_0_quiver_consensus_905796_904294

4. (3R)-3-Hydroxybutanoyl-[acyl-carrier-protein] hydro-lyase, EC 4.2.1.59, 4.2.1.58, 4.2.1.60, 4.2.1.61
   (R)-3-Hydroxybutanoyl-[acyl-carrier protein] → H2O + But-2-enoyl-[acyl-carrier protein]  (cytosol)

5. Butyryl-[acyl-carrier protein]:malonyl-CoA C-acyltransferase(decarboxylating, oxoacyl- and enoyl-reducing), EC 2.3.1.86
   H+ + NADH + But-2-enoyl-[acyl-carrier protein] → NAD + Butyryl-ACP  (cytosol)
   Genes: gnl_DSMZ_unitig_0_quiver_consensus_1199479_1197977 or gnl_DSMZ_unitig_0_quiver_consensus_1283001_1281634 or gnl_DSMZ_unitig_0_quiver_consensus_1560203_1558659 or gnl_DSMZ_unitig_0_quiver_consensus_1649968_1649234 or gnl_DSMZ_unitig_0_quiver_consensus_211652_213187 or gnl_DSMZ_unitig_0_quiver_consensus_2405060_2406517 or gnl_DSMZ_unitig_0_quiver_consensus_502242_503696 or gnl_DSMZ_unitig_0_quiver_consensus_905796_904294

6. butyryl-[acyl-carrier protein]:malonyl-[acyl-carrier-protein] C-acyltransferase (decarboxylating), EC 2.3.1.86
   H+ + Butyryl-ACP + Malonyl-acyl-carrierprotein- → CO2 + 3-Oxohexanoyl-[acp] + ACP  (cytosol)
   Genes: gnl_DSMZ_unitig_0_quiver_consensus_1199479_1197977 or gnl_DSMZ_unitig_0_quiver_consensus_1283001_1281634 or gnl_DSMZ_unitig_0_quiver_consensus_1560203_1558659 or gnl_DSMZ_unitig_0_quiver_consensus_1896569_1897531 or gnl_DSMZ_unitig_0_quiver_consensus_1897956_1899170 or gnl_DSMZ_unitig_0_quiver_consensus_211652_213187 or gnl_DSMZ_unitig_0_quiver_consensus_2405060_2406517 or gnl_DSMZ_unitig_0_quiver_consensus_502242_503696 or gnl_DSMZ_unitig_0_quiver_consensus_905796_904294

7. (3R)-3-Hydroxyhexanoyl-[acyl-carrier-protein]:NADP+ oxidoreductase, EC 2.3.1.86
   NADP + D-3-Hydroxyhexanoyl-[acp] ⇌ H+ + NADPH + 3-Oxohexanoyl-[acp]  (cytosol)
   Genes: gnl_DSMZ_unitig_0_quiver_consensus_1199479_1197977 or gnl_DSMZ_unitig_0_quiver_consensus_1283001_1281634 or gnl_DSMZ_unitig_0_quiver_consensus_1560203_1558659 or gnl_DSMZ_unitig_0_quiver_consensus_211652_213187 or gnl_DSMZ_unitig_0_quiver_consensus_2405060_2406517 or gnl_DSMZ_unitig_0_quiver_consensus_497391_496633 or gnl_DSMZ_unitig_0_quiver_consensus_502242_503696 or gnl_DSMZ_unitig_0_quiver_consensus_905796_904294

8. 3-hydroxyacyl-[acyl-carrier-protein] dehydratase (n-C4:0), EC 4.2.1.59, 4.2.1.58, 4.2.1.60, 4.2.1.61
   (R)-3-Hydroxyacyl-[acyl-carrier protein] ⇌ H2O + But-2-enoyl-[acyl-carrier protein]  (cytosol)

9. (3R)-3-Hydroxybutanoyl-[acyl-carrier-protein] hydro-lyase, EC 2.3.1.86
   D-3-Hydroxyhexanoyl-[acp] ⇌ H2O + (2E)-Hexenoyl-[acp]  (cytosol)
   Genes: gnl_DSMZ_unitig_0_quiver_consensus_1199479_1197977 or gnl_DSMZ_unitig_0_quiver_consensus_1283001_1281634 or gnl_DSMZ_unitig_0_quiver_consensus_1560203_1558659 or gnl_DSMZ_unitig_0_quiver_consensus_211652_213187 or gnl_DSMZ_unitig_0_quiver_consensus_2405060_2406517 or gnl_DSMZ_unitig_0_quiver_consensus_502242_503696 or gnl_DSMZ_unitig_0_quiver_consensus_905796_904294

10. Hexanoyl-[acyl-carrier protein]:malonyl-CoA C-acyltransferase(decarboxylating, oxoacyl- and enoyl-reducing), EC 2.3.1.86
   H+ + NADH + (2E)-Hexenoyl-[acp] → NAD + Hexanoyl-ACP  (cytosol)
   Genes: gnl_DSMZ_unitig_0_quiver_consensus_1199479_1197977 or gnl_DSMZ_unitig_0_quiver_consensus_1283001_1281634 or gnl_DSMZ_unitig_0_quiver_consensus_1560203_1558659 or gnl_DSMZ_unitig_0_quiver_consensus_1649968_1649234 or gnl_DSMZ_unitig_0_quiver_consensus_211652_213187 or gnl_DSMZ_unitig_0_quiver_consensus_2405060_2406517 or gnl_DSMZ_unitig_0_quiver_consensus_502242_503696 or gnl_DSMZ_unitig_0_quiver_consensus_905796_904294

11. hexanoyl-[acyl-carrier protein]:malonyl-[acyl-carrier-protein] C-acyltransferase (decarboxylating), EC 2.3.1.86
   H+ + Hexanoyl-ACP + Malonyl-acyl-carrierprotein- → CO2 + 3-oxooctanoyl-acp + ACP  (cytosol)
   Genes: gnl_DSMZ_unitig_0_quiver_consensus_1199479_1197977 or gnl_DSMZ_unitig_0_quiver_consensus_1283001_1281634 or gnl_DSMZ_unitig_0_quiver_consensus_1560203_1558659 or gnl_DSMZ_unitig_0_quiver_consensus_1896569_1897531 or gnl_DSMZ_unitig_0_quiver_consensus_1897956_1899170 or gnl_DSMZ_unitig_0_quiver_consensus_211652_213187 or gnl_DSMZ_unitig_0_quiver_consensus_2405060_2406517 or gnl_DSMZ_unitig_0_quiver_consensus_502242_503696 or gnl_DSMZ_unitig_0_quiver_consensus_905796_904294

12. (3R)-3-Hydroxyoctanoyl-[acyl-carrier-protein]:NADP+ oxidoreductase, EC 2.3.1.86
   NADP + (R)-3-Hydroxyoctanoyl-[acyl-carrier protein] ⇌ H+ + NADPH + 3-oxooctanoyl-acp  (cytosol)
   Genes: gnl_DSMZ_unitig_0_quiver_consensus_1199479_1197977 or gnl_DSMZ_unitig_0_quiver_consensus_1283001_1281634 or gnl_DSMZ_unitig_0_quiver_consensus_1560203_1558659 or gnl_DSMZ_unitig_0_quiver_consensus_211652_213187 or gnl_DSMZ_unitig_0_quiver_consensus_2405060_2406517 or gnl_DSMZ_unitig_0_quiver_consensus_497391_496633 or gnl_DSMZ_unitig_0_quiver_consensus_502242_503696 or gnl_DSMZ_unitig_0_quiver_consensus_905796_904294

13. (3R)-3-Hydroxypalmitoyl-[acyl-carrier-protein] hydro-lyase, EC 2.3.1.86
   R-3-hydroxypalmitoyl-acyl-carrierprotein- ⇌ H2O + (2E)-Hexadecenoyl-[acp]  (cytosol)
   Genes: gnl_DSMZ_unitig_0_quiver_consensus_1199479_1197977 or gnl_DSMZ_unitig_0_quiver_consensus_1283001_1281634 or gnl_DSMZ_unitig_0_quiver_consensus_1560203_1558659 or gnl_DSMZ_unitig_0_quiver_consensus_211652_213187 or gnl_DSMZ_unitig_0_quiver_consensus_2405060_2406517 or gnl_DSMZ_unitig_0_quiver_consensus_502242_503696 or gnl_DSMZ_unitig_0_quiver_consensus_905796_904294

14. Hexadecanoyl-[acyl-carrier protein]:malonyl-CoA C-acyltransferase(decarboxylating, oxoacyl- and enoyl-reducing), EC 2.3.1.86
   H+ + NADH + (2E)-Hexadecenoyl-[acp] → NAD + hexadecanoyl-acp  (cytosol)
   Genes: gnl_DSMZ_unitig_0_quiver_consensus_1199479_1197977 or gnl_DSMZ_unitig_0_quiver_consensus_1283001_1281634 or gnl_DSMZ_unitig_0_quiver_consensus_1560203_1558659 or gnl_DSMZ_unitig_0_quiver_consensus_1649968_1649234 or gnl_DSMZ_unitig_0_quiver_consensus_211652_213187 or gnl_DSMZ_unitig_0_quiver_consensus_2405060_2406517 or gnl_DSMZ_unitig_0_quiver_consensus_502242_503696 or gnl_DSMZ_unitig_0_quiver_consensus_905796_904294

15. trans hexadecenoyl-[acp] reductase, EC 1.3.1.9
   H+ + NADH + (2E)-Hexadecenoyl-[acp] → NAD + Palmitoyl-ACP  (cytosol)
   Genes: gnl_DSMZ_unitig_0_quiver_consensus_1649968_1649234

16. 3-oxoacyl-[acyl-carrier-protein] synthase (n-C18:0), EC 2.3.1.179, 2.3.1.41
   H+ + Malonyl-acyl-carrierprotein- + Palmitoyl-ACP → CO2 + ACP + 3-Oxooctadecanoyl-[acyl-carrier protein]  (cytosol)
   Genes: gnl_DSMZ_unitig_0_quiver_consensus_1897956_1899170

17. 3-oxoacyl-[acyl-carrier-protein] reductase (n-C18:0), EC 1.1.1.100
   H+ + NADPH + 3-Oxooctadecanoyl-[acyl-carrier protein] ⇌ NADP + R-3-Hydroxyoctadecanoyl-acyl-carrierprotein-  (cytosol)
   Genes: gnl_DSMZ_unitig_0_quiver_consensus_497391_496633

18. 3-hydroxyacyl-[acyl-carrier-protein] dehydratase (n-C18:0), EC 4.2.1.59, 4.2.1.58, 4.2.1.60, 4.2.1.61
   R-3-Hydroxyoctadecanoyl-acyl-carrierprotein- → H2O + trans-octadec-2-enoyl-[acyl-carrier protein]  (cytosol)

19. (3R)-3-Hydroxybutanoyl-[acyl-carrier-protein] hydro-lyase, EC 2.3.1.86
   (R)-3-Hydroxyoctanoyl-[acyl-carrier protein] → H2O + (2E)-Octenoyl-[acp]  (cytosol)
   Genes: gnl_DSMZ_unitig_0_quiver_consensus_1199479_1197977 or gnl_DSMZ_unitig_0_quiver_consensus_1283001_1281634 or gnl_DSMZ_unitig_0_quiver_consensus_1560203_1558659 or gnl_DSMZ_unitig_0_quiver_consensus_211652_213187 or gnl_DSMZ_unitig_0_quiver_consensus_2405060_2406517 or gnl_DSMZ_unitig_0_quiver_consensus_502242_503696 or gnl_DSMZ_unitig_0_quiver_consensus_905796_904294

20. Octanoyl-[acyl-carrier protein]:malonyl-CoA C-acyltransferase(decarboxylating, oxoacyl- and enoyl-reducing), EC 2.3.1.86
   H+ + NADH + (2E)-Octenoyl-[acp] → NAD + Octanoyl-ACP  (cytosol)
   Genes: gnl_DSMZ_unitig_0_quiver_consensus_1199479_1197977 or gnl_DSMZ_unitig_0_quiver_consensus_1283001_1281634 or gnl_DSMZ_unitig_0_quiver_consensus_1560203_1558659 or gnl_DSMZ_unitig_0_quiver_consensus_1649968_1649234 or gnl_DSMZ_unitig_0_quiver_consensus_211652_213187 or gnl_DSMZ_unitig_0_quiver_consensus_2405060_2406517 or gnl_DSMZ_unitig_0_quiver_consensus_502242_503696 or gnl_DSMZ_unitig_0_quiver_consensus_905796_904294

21. Octanoyl-[acyl-carrier protein]:malonyl-[acyl-carrier-protein] C-acyltransferase (decarboxylating), EC 2.3.1.86
   H+ + Octanoyl-ACP + Malonyl-acyl-carrierprotein- → CO2 + 3-oxodecanoyl-acp + ACP  (cytosol)
   Genes: gnl_DSMZ_unitig_0_quiver_consensus_1199479_1197977 or gnl_DSMZ_unitig_0_quiver_consensus_1283001_1281634 or gnl_DSMZ_unitig_0_quiver_consensus_1560203_1558659 or gnl_DSMZ_unitig_0_quiver_consensus_1896569_1897531 or gnl_DSMZ_unitig_0_quiver_consensus_1897956_1899170 or gnl_DSMZ_unitig_0_quiver_consensus_211652_213187 or gnl_DSMZ_unitig_0_quiver_consensus_2405060_2406517 or gnl_DSMZ_unitig_0_quiver_consensus_502242_503696 or gnl_DSMZ_unitig_0_quiver_consensus_905796_904294

22. (3R)-3-Hydroxydecanoyl-[acyl-carrier-protein]:NADP+ oxidoreductase, EC 2.3.1.86
   H+ + NADPH + 3-oxodecanoyl-acp → NADP + (R)-3-Hydroxydecanoyl-[acyl-carrier protein]  (cytosol)
   Genes: gnl_DSMZ_unitig_0_quiver_consensus_1199479_1197977 or gnl_DSMZ_unitig_0_quiver_consensus_1283001_1281634 or gnl_DSMZ_unitig_0_quiver_consensus_1560203_1558659 or gnl_DSMZ_unitig_0_quiver_consensus_211652_213187 or gnl_DSMZ_unitig_0_quiver_consensus_2405060_2406517 or gnl_DSMZ_unitig_0_quiver_consensus_497391_496633 or gnl_DSMZ_unitig_0_quiver_consensus_502242_503696 or gnl_DSMZ_unitig_0_quiver_consensus_905796_904294

23. (3R)-3-Hydroxybutanoyl-[acyl-carrier-protein] hydro-lyase, EC 2.3.1.86
   (R)-3-Hydroxydecanoyl-[acyl-carrier protein] ⇌ H2O + (2E)-Decenoyl-[acp]  (cytosol)
   Genes: gnl_DSMZ_unitig_0_quiver_consensus_1199479_1197977 or gnl_DSMZ_unitig_0_quiver_consensus_1283001_1281634 or gnl_DSMZ_unitig_0_quiver_consensus_1560203_1558659 or gnl_DSMZ_unitig_0_quiver_consensus_211652_213187 or gnl_DSMZ_unitig_0_quiver_consensus_2405060_2406517 or gnl_DSMZ_unitig_0_quiver_consensus_502242_503696 or gnl_DSMZ_unitig_0_quiver_consensus_905796_904294

24. Decanoyl-[acyl-carrier protein]:malonyl-CoA C-acyltransferase(decarboxylating, oxoacyl- and enoyl-reducing), EC 2.3.1.86
   H+ + NADH + (2E)-Decenoyl-[acp] → NAD + Decanoyl-ACP  (cytosol)
   Genes: gnl_DSMZ_unitig_0_quiver_consensus_1199479_1197977 or gnl_DSMZ_unitig_0_quiver_consensus_1283001_1281634 or gnl_DSMZ_unitig_0_quiver_consensus_1560203_1558659 or gnl_DSMZ_unitig_0_quiver_consensus_1649968_1649234 or gnl_DSMZ_unitig_0_quiver_consensus_211652_213187 or gnl_DSMZ_unitig_0_quiver_consensus_2405060_2406517 or gnl_DSMZ_unitig_0_quiver_consensus_502242_503696 or gnl_DSMZ_unitig_0_quiver_consensus_905796_904294

25. Decanoyl-[acyl-carrier protein]:malonyl-[acyl-carrier-protein] C-acyltransferase (decarboxylating), EC 2.3.1.86
   H+ + Decanoyl-ACP + Malonyl-acyl-carrierprotein- → CO2 + 3-oxododecanoyl-acp + ACP  (cytosol)
   Genes: gnl_DSMZ_unitig_0_quiver_consensus_1199479_1197977 or gnl_DSMZ_unitig_0_quiver_consensus_1283001_1281634 or gnl_DSMZ_unitig_0_quiver_consensus_1560203_1558659 or gnl_DSMZ_unitig_0_quiver_consensus_1896569_1897531 or gnl_DSMZ_unitig_0_quiver_consensus_1897956_1899170 or gnl_DSMZ_unitig_0_quiver_consensus_211652_213187 or gnl_DSMZ_unitig_0_quiver_consensus_2405060_2406517 or gnl_DSMZ_unitig_0_quiver_consensus_502242_503696 or gnl_DSMZ_unitig_0_quiver_consensus_905796_904294

26. (3R)-3-Hydroxydodecanoyl-[acyl-carrier-protein]:NADP+ oxidoreductase, EC 2.3.1.86
   NADP + D-3-Hydroxydodecanoyl-[acp] ⇌ H+ + NADPH + 3-oxododecanoyl-acp  (cytosol)
   Genes: gnl_DSMZ_unitig_0_quiver_consensus_1199479_1197977 or gnl_DSMZ_unitig_0_quiver_consensus_1283001_1281634 or gnl_DSMZ_unitig_0_quiver_consensus_1560203_1558659 or gnl_DSMZ_unitig_0_quiver_consensus_211652_213187 or gnl_DSMZ_unitig_0_quiver_consensus_2405060_2406517 or gnl_DSMZ_unitig_0_quiver_consensus_497391_496633 or gnl_DSMZ_unitig_0_quiver_consensus_502242_503696 or gnl_DSMZ_unitig_0_quiver_consensus_905796_904294

27. (3R)-3-Hydroxypalmitoyl-[acyl-carrier-protein] hydro-lyase, EC 2.3.1.86
   HMA ⇌ H2O + (2E)-Tetradecenoyl-[acp]  (cytosol)
   Genes: gnl_DSMZ_unitig_0_quiver_consensus_1199479_1197977 or gnl_DSMZ_unitig_0_quiver_consensus_1283001_1281634 or gnl_DSMZ_unitig_0_quiver_consensus_1560203_1558659 or gnl_DSMZ_unitig_0_quiver_consensus_211652_213187 or gnl_DSMZ_unitig_0_quiver_consensus_2405060_2406517 or gnl_DSMZ_unitig_0_quiver_consensus_502242_503696 or gnl_DSMZ_unitig_0_quiver_consensus_905796_904294

28. Tetradecanoyl-[acyl-carrier protein]:malonyl-CoA C-acyltransferase(decarboxylating, oxoacyl- and enoyl-reducing), EC 2.3.1.86
   H+ + NADH + (2E)-Tetradecenoyl-[acp] → NAD + Myristoyl-ACP  (cytosol)
   Genes: gnl_DSMZ_unitig_0_quiver_consensus_1199479_1197977 or gnl_DSMZ_unitig_0_quiver_consensus_1283001_1281634 or gnl_DSMZ_unitig_0_quiver_consensus_1560203_1558659 or gnl_DSMZ_unitig_0_quiver_consensus_1649968_1649234 or gnl_DSMZ_unitig_0_quiver_consensus_211652_213187 or gnl_DSMZ_unitig_0_quiver_consensus_2405060_2406517 or gnl_DSMZ_unitig_0_quiver_consensus_502242_503696 or gnl_DSMZ_unitig_0_quiver_consensus_905796_904294

29. Tetradecanoyl-[acyl-carrier protein]:malonyl-[acyl-carrier-protein] C-acyltransferase (decarboxylating), EC 2.3.1.86
   H+ + Myristoyl-ACP + Malonyl-acyl-carrierprotein- → CO2 + 3-oxohexadecanoyl-acp + ACP  (cytosol)
   Genes: gnl_DSMZ_unitig_0_quiver_consensus_1199479_1197977 or gnl_DSMZ_unitig_0_quiver_consensus_1283001_1281634 or gnl_DSMZ_unitig_0_quiver_consensus_1560203_1558659 or gnl_DSMZ_unitig_0_quiver_consensus_1896569_1897531 or gnl_DSMZ_unitig_0_quiver_consensus_1897956_1899170 or gnl_DSMZ_unitig_0_quiver_consensus_211652_213187 or gnl_DSMZ_unitig_0_quiver_consensus_2405060_2406517 or gnl_DSMZ_unitig_0_quiver_consensus_502242_503696 or gnl_DSMZ_unitig_0_quiver_consensus_905796_904294

30. (3R)-3-Hydroxypalmitoyl-[acyl-carrier-protein]:NADP+ oxidoreductase, EC 2.3.1.86
   NADP + R-3-hydroxypalmitoyl-acyl-carrierprotein- ⇌ H+ + NADPH + 3-oxohexadecanoyl-acp  (cytosol)
   Genes: gnl_DSMZ_unitig_0_quiver_consensus_1199479_1197977 or gnl_DSMZ_unitig_0_quiver_consensus_1283001_1281634 or gnl_DSMZ_unitig_0_quiver_consensus_1560203_1558659 or gnl_DSMZ_unitig_0_quiver_consensus_211652_213187 or gnl_DSMZ_unitig_0_quiver_consensus_2405060_2406517 or gnl_DSMZ_unitig_0_quiver_consensus_497391_496633 or gnl_DSMZ_unitig_0_quiver_consensus_502242_503696 or gnl_DSMZ_unitig_0_quiver_consensus_905796_904294

31. (3R)-3-Hydroxybutanoyl-[acyl-carrier protein]:NADP+ oxidoreductase, EC 2.3.1.86
   NADP + (R)-3-Hydroxybutanoyl-[acyl-carrier protein] ⇌ H+ + NADPH + Acetoacetyl-ACP  (cytosol)
   Genes: gnl_DSMZ_unitig_0_quiver_consensus_1199479_1197977 or gnl_DSMZ_unitig_0_quiver_consensus_1283001_1281634 or gnl_DSMZ_unitig_0_quiver_consensus_1560203_1558659 or gnl_DSMZ_unitig_0_quiver_consensus_211652_213187 or gnl_DSMZ_unitig_0_quiver_consensus_2405060_2406517 or gnl_DSMZ_unitig_0_quiver_consensus_497391_496633 or gnl_DSMZ_unitig_0_quiver_consensus_502242_503696 or gnl_DSMZ_unitig_0_quiver_consensus_905796_904294

32. acyl-[acyl-carrier-protein]:NAD+ oxidoreductase, EC 1.3.1.9
   H+ + NADH + trans-2,3-Dehydroacyl-[acyl-carrier protein] → NAD + Acyl-[acyl-carrier protein]  (cytosol)
   Genes: gnl_DSMZ_unitig_0_quiver_consensus_1649968_1649234

33. (3R)-3-Hydroxypalmitoyl-[acyl-carrier protein] hydro-lyase, EC 4.2.1.59, 4.2.1.58, 4.2.1.60, 4.2.1.61
   R-3-hydroxypalmitoyl-acyl-carrierprotein- ⇌ H2O + 2-Hexadecenoyl-[acyl-carrier protein]  (cytosol)

34. rxn07579, EC 1.3.1.9
   H+ + NADH + (2E)-Octadecenoyl-[acp] → NAD + Stearoyl-[acyl-carrier protein]  (cytosol)
   Genes: gnl_DSMZ_unitig_0_quiver_consensus_1649968_1649234

35. 3-oxoacyl-[acyl-carrier-protein] synthase (n-C12:1), EC 2.3.1.179, 2.3.1.41
   H+ + Malonyl-acyl-carrierprotein- + cis-dec-3-enoyl-[acyl-carrier protein] → CO2 + ACP + 3-oxo-cis-dodec-5-enoyl-[acyl-carrier protein]  (cytosol)
   Genes: gnl_DSMZ_unitig_0_quiver_consensus_1897956_1899170

36. 3-oxoacyl-[acyl-carrier-protein] reductase (n-C12:1), EC 1.1.1.100
   H+ + NADPH + 3-oxo-cis-dodec-5-enoyl-[acyl-carrier protein] ⇌ NADP + (R)-3-hydroxy-cis-dodec-5-enoyl-[acyl-carrier protein]  (cytosol)
   Genes: gnl_DSMZ_unitig_0_quiver_consensus_497391_496633

37. 3-hydroxyacyl-[acyl-carrier-protein] dehydratase (n-C12:1), EC 4.2.1.59, 4.2.1.58, 4.2.1.60, 4.2.1.61
   (R)-3-hydroxy-cis-dodec-5-enoyl-[acyl-carrier protein] → H2O + trans-3-cis-5-dodecenoyl-[acyl-carrier protein]  (cytosol)

38. enoyl-[acyl-carrier-protein] reductase (NADH) (n-C12:1), EC 1.3.1.9
   H+ + NADH + trans-3-cis-5-dodecenoyl-[acyl-carrier protein] ⇌ NAD + cis-dodec-5-enoyl-[acyl-carrier protein]  (cytosol)
   Genes: gnl_DSMZ_unitig_0_quiver_consensus_1649968_1649234

39. 3-oxoacyl-[acyl-carrier-protein] synthase (n-C14:1), EC 2.3.1.179, 2.3.1.41
   H+ + Malonyl-acyl-carrierprotein- + cis-dodec-5-enoyl-[acyl-carrier protein] → CO2 + ACP + 3-oxo-cis-myristol-7-eoyl-[acyl-carrier protein]  (cytosol)
   Genes: gnl_DSMZ_unitig_0_quiver_consensus_1897956_1899170

40. 3-oxoacyl-[acyl-carrier-protein] reductase (n-C14:1), EC 1.1.1.100
   H+ + NADPH + 3-oxo-cis-myristol-7-eoyl-[acyl-carrier protein] ⇌ NADP + (R)-3-hydroxy-cis-myristol-7-eoyl-[acyl-carrier protein]  (cytosol)
   Genes: gnl_DSMZ_unitig_0_quiver_consensus_497391_496633

41. 3-hydroxyacyl-[acyl-carrier-protein] dehydratase (n-C14:1), EC 4.2.1.59, 4.2.1.58, 4.2.1.60, 4.2.1.61
   (R)-3-hydroxy-cis-myristol-7-eoyl-[acyl-carrier protein] → H2O + trans-3-cis-7-myristoleoyl-[acyl-carrier protein]  (cytosol)

42. enoyl-[acyl-carrier-protein] reductase (NADH) (n-C14:1), EC 1.3.1.9
   H+ + NADH + trans-3-cis-7-myristoleoyl-[acyl-carrier protein] ⇌ NAD + Tetradecenoyl-ACP  (cytosol)
   Genes: gnl_DSMZ_unitig_0_quiver_consensus_1649968_1649234

43. 3-oxoacyl-[acyl-carrier-protein] synthase (n-C16:1), EC 2.3.1.179, 2.3.1.41
   H+ + Malonyl-acyl-carrierprotein- + Tetradecenoyl-ACP → CO2 + ACP + 3-oxo-cis-palm-9-eoyl-[acyl-carrier protein]  (cytosol)
   Genes: gnl_DSMZ_unitig_0_quiver_consensus_1897956_1899170

44. 3-oxoacyl-[acyl-carrier-protein] reductase (n-C16:1), EC 1.1.1.100
   H+ + NADPH + 3-oxo-cis-palm-9-eoyl-[acyl-carrier protein] ⇌ NADP + (R)-3-hydroxy-cis-palm-9-eoyl-[acyl-carrier protein]  (cytosol)
   Genes: gnl_DSMZ_unitig_0_quiver_consensus_497391_496633

45. 3-hydroxyacyl-[acyl-carrier-protein] dehydratase (n-C16:1), EC 4.2.1.59, 4.2.1.58, 4.2.1.60, 4.2.1.61
   (R)-3-hydroxy-cis-palm-9-eoyl-[acyl-carrier protein] → H2O + trans-3-cis-9-palmitoleoyl-[acyl-carrier protein]  (cytosol)

46. enoyl-[acyl-carrier-protein] reductase (NADH) (n-C16:1), EC 1.3.1.9
   H+ + NADH + trans-3-cis-9-palmitoleoyl-[acyl-carrier protein] ⇌ NAD + Hexadecenoyl-ACP  (cytosol)
   Genes: gnl_DSMZ_unitig_0_quiver_consensus_1649968_1649234

47. 3-oxoacyl-[acyl-carrier-protein] synthase (n-C18:1), EC 2.3.1.179, 2.3.1.41
   H+ + Malonyl-acyl-carrierprotein- + Hexadecenoyl-ACP → CO2 + ACP + 3-oxo-cis-vacc-11-enoyl-[acyl-carrier protein]  (cytosol)
   Genes: gnl_DSMZ_unitig_0_quiver_consensus_1897956_1899170

48. 3-oxoacyl-[acyl-carrier-protein] reductase (n-C18:1), EC 1.1.1.100
   H+ + NADPH + 3-oxo-cis-vacc-11-enoyl-[acyl-carrier protein] ⇌ NADP + (R)-3-hydroxy-cis-vacc-11-enoyl-[acyl-carrier protein]  (cytosol)
   Genes: gnl_DSMZ_unitig_0_quiver_consensus_497391_496633

49. 3-hydroxyacyl-[acyl-carrier-protein] dehydratase (n-C18:1), EC 4.2.1.59, 4.2.1.58, 4.2.1.60, 4.2.1.61
   (R)-3-hydroxy-cis-vacc-11-enoyl-[acyl-carrier protein] → H2O + trans-3-cis-11-vacceoyl-[acyl-carrier protein]  (cytosol)

50. enoyl-[acyl-carrier-protein] reductase (NADH) (n-C18:1), EC 1.3.1.9
   H+ + NADH + trans-3-cis-11-vacceoyl-[acyl-carrier protein] ⇌ NAD + Octadecenoyl-ACP  (cytosol)
   Genes: gnl_DSMZ_unitig_0_quiver_consensus_1649968_1649234

51. b-ketoacyl synthetase (Iso-C14:0), EC 2.3.1.179, 2.3.1.41
   12 H+ + 8 NADPH + 4 Malonyl-acyl-carrierprotein- + Iso-C6:0 ACP → 4 H2O + 4 CO2 + 8 NADP + 4 ACP + Iso-C14:0 ACP  (cytosol)
   Genes: gnl_DSMZ_unitig_0_quiver_consensus_1897956_1899170

52. b-ketoacyl synthetase (Iso-C15:0), EC 2.3.1.179, 2.3.1.41
   12 H+ + 8 NADPH + 4 Malonyl-acyl-carrierprotein- + Iso-C7:0 ACP → 4 H2O + 4 CO2 + 8 NADP + 4 ACP + iso-C15:0 ACP  (cytosol)
   Genes: gnl_DSMZ_unitig_0_quiver_consensus_1897956_1899170

53. b-ketoacyl synthetase (C15:0), EC 2.3.1.179, 2.3.1.41
   15 H+ + 10 NADPH + 5 Malonyl-acyl-carrierprotein- + Fatty Acid (n-C5:0 ACP) → 5 H2O + 5 CO2 + 10 NADP + 5 ACP + pentadecanoyl-ACP (n-C15:0ACP)  (cytosol)
   Genes: gnl_DSMZ_unitig_0_quiver_consensus_1897956_1899170

54. b-ketoacyl synthetase (Iso-C16:0), EC 2.3.1.179, 2.3.1.41
   15 H+ + 10 NADPH + 5 Malonyl-acyl-carrierprotein- + Iso-C6:0 ACP → 5 H2O + 5 CO2 + 10 NADP + 5 ACP + Iso-C16:0 ACP  (cytosol)
   Genes: gnl_DSMZ_unitig_0_quiver_consensus_1897956_1899170

55. b-ketoacyl synthetase (C17:0), EC 2.3.1.179, 2.3.1.41
   18 H+ + 12 NADPH + 6 Malonyl-acyl-carrierprotein- + Fatty Acid (n-C5:0 ACP) → 6 H2O + 6 CO2 + 12 NADP + 6 ACP + heptadecanoyl-ACP (n-C17:0ACP)  (cytosol)
   Genes: gnl_DSMZ_unitig_0_quiver_consensus_1897956_1899170

56. MALONYL-ACPDECARBOX-RXN, EC 2.3.1.179, 2.3.1.41
   H+ + Malonyl-acyl-carrierprotein- → CO2 + Acetyl-ACP  (cytosol)
   Genes: gnl_DSMZ_unitig_0_quiver_consensus_1897956_1899170

57. Acyl-[acyl-carrier-protein]:malonyl-[acyl-carrier-protein] C-acyltransferase (decarboxylating), EC 2.3.1.86
   H+ + Malonyl-acyl-carrierprotein- + Acetyl-ACP → CO2 + Acetoacetyl-ACP + ACP  (cytosol)
   Genes: gnl_DSMZ_unitig_0_quiver_consensus_1199479_1197977 or gnl_DSMZ_unitig_0_quiver_consensus_1283001_1281634 or gnl_DSMZ_unitig_0_quiver_consensus_1560203_1558659 or gnl_DSMZ_unitig_0_quiver_consensus_1896569_1897531 or gnl_DSMZ_unitig_0_quiver_consensus_1897956_1899170 or gnl_DSMZ_unitig_0_quiver_consensus_211652_213187 or gnl_DSMZ_unitig_0_quiver_consensus_2405060_2406517 or gnl_DSMZ_unitig_0_quiver_consensus_502242_503696 or gnl_DSMZ_unitig_0_quiver_consensus_905796_904294

Genes: gnl_DSMZ_unitig_0_quiver_consensus_1199479_1197977, gnl_DSMZ_unitig_0_quiver_consensus_1283001_1281634, gnl_DSMZ_unitig_0_quiver_consensus_1560203_1558659, gnl_DSMZ_unitig_0_quiver_consensus_1649968_1649234, gnl_DSMZ_unitig_0_quiver_consensus_211652_213187, gnl_DSMZ_unitig_0_quiver_consensus_2405060_2406517, gnl_DSMZ_unitig_0_quiver_consensus_502242_503696, gnl_DSMZ_unitig_0_quiver_consensus_905796_904294, gnl_DSMZ_unitig_0_quiver_consensus_497391_496633, gnl_DSMZ_unitig_0_quiver_consensus_1896569_1897531, gnl_DSMZ_unitig_0_quiver_consensus_1897956_1899170